# Biosynthesis of nucleotide sugars - Mycobacterium haemophilum
KEGG pathway mhad01250
Organism: Mycobacterium haemophilum (Prokaryotes > Bacteria > Actinomycetota > Mycobacterium)
Projected from a reference pathway through KEGG orthologs, so not all of it need apply to this organism.
Class: Pathway map

UDP-MurNAc biosynthesis, Fru-6P => UDP-MurNAc (module M00995, complete in this genome):
1) D-Fructose 6-phosphate => D-Glucosamine 6-phosphate. L-Glutamine + D-Fructose 6-phosphate <=> L-Glutamate + D-Glucosamine 6-phosphate (R00768, EC 2.6.1.16). Catalysed by glutamine---fructose-6-phosphate transaminase (isomerizing): B586_18265.
2) D-Glucosamine 6-phosphate => alpha-D-Glucosamine 1-phosphate. alpha-D-Glucosamine 1-phosphate <=> D-Glucosamine 6-phosphate (R02060, EC 5.4.2.10). Catalysed by phosphoglucosamine mutase: B586_18290.
3) alpha-D-Glucosamine 1-phosphate => N-Acetyl-alpha-D-glucosamine 1-phosphate. Acetyl-CoA + alpha-D-Glucosamine 1-phosphate <=> CoA + N-Acetyl-alpha-D-glucosamine 1-phosphate (R05332, EC 2.3.1.157). Catalysed by bifunctional UDP-N-acetylglucosamine pyrophosphorylase / glucosamine-1-phosphate N-acetyltransferase: glmU (B586_06715).
4) N-Acetyl-alpha-D-glucosamine 1-phosphate => UDP-N-acetyl-alpha-D-glucosamine. UTP + N-Acetyl-alpha-D-glucosamine 1-phosphate <=> Diphosphate + UDP-N-acetyl-alpha-D-glucosamine (R00416, EC 2.7.7.23). Catalysed by bifunctional UDP-N-acetylglucosamine pyrophosphorylase / glucosamine-1-phosphate N-acetyltransferase: glmU.
5) UDP-N-acetyl-alpha-D-glucosamine => UDP-N-acetyl-3-(1-carboxyvinyl)-D-glucosamine. Phosphoenolpyruvate + UDP-N-acetyl-alpha-D-glucosamine <=> UDP-N-acetyl-3-(1-carboxyvinyl)-D-glucosamine + Orthophosphate (R00660, EC 2.5.1.7). Catalysed by UDP-N-acetylglucosamine 1-carboxyvinyltransferase: B586_08190, B586_15295.
6) UDP-N-acetyl-3-(1-carboxyvinyl)-D-glucosamine => UDP-N-acetylmuramate. UDP-N-acetylmuramate + NAD+ <=> UDP-N-acetyl-3-(1-carboxyvinyl)-D-glucosamine + NADH + H+ (R03191, EC 1.3.1.98). Catalysed by UDP-N-acetylmuramate dehydrogenase: murB (B586_19610). Alternatively: UDP-N-acetylmuramate + NADP+ <=> UDP-N-acetyl-3-(1-carboxyvinyl)-D-glucosamine + NADPH + H+ (R03192, EC 1.3.1.98). Catalysed by UDP-N-acetylmuramate dehydrogenase: murB.

UDP-Glc biosynthesis, Glc => UDP-Glc (module M00549, complete in this genome):
1) alpha-D-Glucose => alpha-D-Glucose 6-phosphate. ATP + alpha-D-Glucose <=> ADP + alpha-D-Glucose 6-phosphate (R01786, EC 2.7.1.2). Catalysed by glucokinase: B586_18940. Alternatively: Polyphosphate + alpha-D-Glucose <=> Polyphosphate + alpha-D-Glucose 6-phosphate (R02189, EC 2.7.1.63). Catalysed by polyphosphate glucokinase: B586_14535.
2) alpha-D-Glucose 6-phosphate => D-Glucose 1-phosphate. D-Glucose 1-phosphate <=> alpha-D-Glucose 6-phosphate (R00959, EC 5.4.2.2). Catalysed by phosphoglucomutase: B586_16135.
3) D-Glucose 1-phosphate => UDP-glucose. UTP + D-Glucose 1-phosphate <=> Diphosphate + UDP-glucose (R00289, EC 2.7.7.9). Catalysed by UTP--glucose-1-phosphate uridylyltransferase: B586_06480.

dTDP-L-Rha biosynthesis, Glc-1P => dTDP-L-Rha (module M00793, complete in this genome):
1) D-Glucose 1-phosphate => dTDP-glucose. dTTP + D-Glucose 1-phosphate <=> Diphosphate + dTDP-glucose (R02328, EC 2.7.7.24). Catalysed by glucose-1-phosphate thymidylyltransferase: B586_00645.
2) dTDP-glucose => dTDP-4-oxo-6-deoxy-D-glucose. dTDP-glucose <=> dTDP-4-oxo-6-deoxy-D-glucose + H2O (R06513, EC 4.2.1.46). Catalysed by dTDP-glucose 4,6-dehydratase: B586_14125, B586_18390.
3) dTDP-4-oxo-6-deoxy-D-glucose <=> dTDP-4-dehydro-beta-L-rhamnose (R06514, EC 5.1.3.13). Catalysed by dTDP-4-dehydrorhamnose 3,5-epimerase: B586_18395.
4) dTDP-4-dehydro-beta-L-rhamnose => dTDP-L-rhamnose. dTDP-L-rhamnose + NADP+ <=> dTDP-4-dehydro-beta-L-rhamnose + NADPH + H+ (R02777, EC 1.1.1.133). Catalysed by dTDP-4-dehydrorhamnose reductase: B586_17525.

GDP-Man biosynthesis, Fru-6P => GDP-Man (module M01000, complete in this genome):
1) D-Fructose 6-phosphate <=> D-Mannose 6-phosphate. D-Mannose 6-phosphate <=> D-Fructose 6-phosphate (R00772, EC 5.3.1.8). Catalysed by mannose-6-phosphate isomerase: B586_17460.
2) D-Mannose 6-phosphate <=> D-Mannose 1-phosphate (R01818, EC 5.4.2.8). Catalysed by phosphomannomutase: manB (B586_17470), B586_17765.
3) D-Mannose 1-phosphate => GDP-mannose. GTP + D-Mannose 1-phosphate <=> Diphosphate + GDP-mannose (R00885, EC 2.7.7.13). Catalysed by mannose-1-phosphate guanylyltransferase: B586_17515.

UDP-Galf biosynthesis, UDP-Glc => UDP-Galf (module M01004, complete in this genome):
1) UDP-glucose <=> UDP-alpha-D-galactose (R00291, EC 5.1.3.2). Catalysed by UDP-glucose 4-epimerase: B586_04155, B586_19505.
2) UDP-alpha-D-galactose <=> UDP-alpha-D-galactofuranose (R00505, EC 5.4.99.9). Catalysed by UDP-galactopyranose mutase: B586_03005.

Further reactions:
Sedoheptulose 7-phosphate <=> D-glycero-beta-D-manno-Heptose 7-phosphate (R05645, EC 5.3.1.28). Catalysed by D-sedoheptulose 7-phosphate isomerase: B586_16945.
Sedoheptulose 7-phosphate <=> D-glycero-alpha-D-manno-Heptose 7-phosphate (R09769, EC 5.3.1.28). Catalysed by D-sedoheptulose 7-phosphate isomerase: B586_16945.
UDP-glucose => UDP-glucuronate. UDP-glucose + H2O + 2 NAD+ <=> UDP-glucuronate + 2 NADH + 2 H+ (R00286, EC 1.1.1.22). Catalysed by UDPglucose 6-dehydrogenase: B586_00660.
UDP-N-acetyl-D-mannosamine => UDP-N-acetyl-D-mannosaminouronate. UDP-N-acetyl-D-mannosamine + 2 NAD+ + H2O <=> UDP-N-acetyl-D-mannosaminouronate + 2 NADH + 2 H+ (R03317, EC 1.1.1.336). Catalysed by UDP-N-acetyl-D-mannosaminuronic acid dehydrogenase: B586_13065.
D-Glucose 1-phosphate => ADP-glucose. ATP + D-Glucose 1-phosphate <=> Diphosphate + ADP-glucose (R00948, EC 2.7.7.27). Catalysed by glucose-1-phosphate adenylyltransferase: B586_07680.
dTDP-6-deoxy-beta-L-talose <=> dTDP-L-rhamnose (R10279, EC 5.1.3.25). Catalysed by dTDP-L-rhamnose 4-epimerase: B586_19340.
alpha-D-Glucose 6-phosphate <=> D-Fructose 6-phosphate (R13199, EC 5.3.1.9). Catalysed by glucose-6-phosphate isomerase: B586_06245.
UDP-L-arabinose <=> UDP-L-arabinofuranose (R09009, EC 5.4.99.9). Catalysed by UDP-galactopyranose mutase: B586_03005.
D-Fructose => D-Fructose 6-phosphate. ATP + D-Fructose <=> ADP + D-Fructose 6-phosphate (R00760, EC 2.7.1.4). Catalysed by fructokinase: B586_06190.

Modules complete in this genome:
UDP-Glc biosynthesis, Glc => UDP-Glc (M00549)
dTDP-L-Rha biosynthesis, Glc-1P => dTDP-L-Rha (M00793)
UDP-GlcNAc biosynthesis, prokaryotes, Fru-6P => UDP-GlcNAc (M00909)
UDP-MurNAc biosynthesis, Fru-6P => UDP-MurNAc (M00995)
UDP-Galf biosynthesis, UDP-Glc => UDP-Galf (M01004)
GDP-Man biosynthesis, Fru-6P => GDP-Man (M01000)
